One subsystem of Pseudomonas putida KT2440 merged with RP_model_1_4 (brsynth/rptools), a genome-scale metabolic model of Pseudomonas putida KT2440: 8 reactions and 9 genes.

- D-glutamate <-> L-glutamate in the cytoplasm. R27A5E88F (EC 5.1.1.3), encoded by MURI_PSEPK.
- UDP-N-acetyl-alpha-D-glucosamine + phosphoenolpyruvate -> UDP-N-acetyl-3-O-(1-carboxyvinyl)-alpha-D-glucosamine + phosphate in the cytoplasm. R802C2BCE (EC 2.5.1.7), encoded by MURA_PSEPK.
- H(+) + UDP-N-acetyl-3-O-(1-carboxyvinyl)-alpha-D-glucosamine + NADPH -> NADP(+) + UDP-N-acetyl-alpha-D-muramate in the cytoplasm. R30601BA8 (EC 1.3.1.98), encoded by MURB_PSEPK.
- ATP + L-alanine + UDP-N-acetyl-alpha-D-muramate -> H(+) + UDP-N-acetyl-alpha-D-muramoyl-L-alanine + ADP + phosphate in the cytoplasm. R9E6DCA3A (EC 6.3.2.8), encoded by MURC_PSEPK.
- UDP-N-acetyl-alpha-D-muramoyl-L-alanine + ATP + D-glutamate -> H(+) + ADP + phosphate + UDP-N-acetyl-alpha-D-muramoyl-L-alanyl-D-glutamate in the cytoplasm. RF4DBBC5B (EC 6.3.2.9), encoded by MURD_PSEPK.
- 2 D-alanine + ATP <-> H(+) + D-alanyl-D-alanine + ADP + phosphate in the cytoplasm. RBEF6EB74 (EC 6.3.2.4), encoded by DDLA_PSEPK or DDLB_PSEPK.
- UDP-N-acetyl-alpha-D-muramoyl-L-alanyl-gamma-D-glutamyl-meso-2,6-diaminopimeloyl-D-alanyl-D-alanine + all-trans-undecaprenyl phosphate -> N-acetylmuramoyl-L-alanyl-D-glutamyl-meso-2,6-diaminopimelyl-D-alanyl-D-alanine-diphosphoundecaprenol + UMP in the cytoplasm. RE5CA148A (EC 2.7.8.13), encoded by MRAY_PSEPK.
- N-acetylmuramoyl-L-alanyl-D-glutamyl-meso-2,6-diaminopimelyl-D-alanyl-D-alanine-diphosphoundecaprenol + UDP-N-acetyl-alpha-D-glucosamine -> H(+) + UDP + N-acetylmuramoyl-L-alanyl-D-glutamyl-meso-2,6-diaminopimelyl-D-alanyl-D-alanine-diphosphoundecaprenyl-N-acetylglucosamine in the cytoplasm. R6A6C62B1 (EC 2.4.1.227), encoded by MURG_PSEPK.

Subsystem: seed:Peptidoglycan Biosynthesis 2/UDP N acetylglucosamine to UDP N acetylmuramate